Pathway: Cysteine and methionine metabolism - Haemophilus influenzae 86-028NP (nontypeable)
KEGG pathway hit00270
Organism: Haemophilus influenzae 86-028NP (nontypeable) (Prokaryotes > Bacteria > other Gammaproteobacteria > Haemophilus)
Projected from a reference pathway through KEGG orthologs, so not all of it need apply to this organism.
Class: Metabolism > Amino acid metabolism

## Cysteine biosynthesis, serine => cysteine (module M00021, complete in this genome)
1. L-Serine <=> O-Acetyl-L-serine. L-Serine + Acetyl-CoA <=> O-Acetyl-L-serine + CoA (R00586, EC 2.3.1.30). Catalysed by serine O-acetyltransferase: cysE (NTHI0861).
2. O-Acetyl-L-serine + Hydrogen sulfide => L-Cysteine. O-Acetyl-L-serine + Hydrogen sulfide <=> L-Cysteine + Acetate (R00897, EC 2.5.1.47). Catalysed by cysteine synthase: cysK (NTHI1269).

## Methionine biosynthesis, aspartate => homoserine => methionine (module M00017, partly present)
1. L-Aspartate => 4-Phospho-L-aspartate. ATP + L-Aspartate <=> ADP + 4-Phospho-L-aspartate (R00480, EC 2.7.2.4). Catalysed by bifunctional aspartokinase / homoserine dehydrogenase 1: thrA (NTHI0167).
2. 4-Phospho-L-aspartate => L-Aspartate 4-semialdehyde. L-Aspartate 4-semialdehyde + Orthophosphate + NADP+ <=> 4-Phospho-L-aspartate + NADPH + H+ (R02291, EC 1.2.1.11). Catalysed by aspartate-semialdehyde dehydrogenase: asd (NTHI0765).
3. L-Aspartate 4-semialdehyde <=> L-Homoserine. L-Homoserine + NAD+ <=> L-Aspartate 4-semialdehyde + NADH + H+ (R01773, EC 1.1.1.3). Catalysed by bifunctional aspartokinase / homoserine dehydrogenase 1: thrA. Alternatively: L-Homoserine + NADP+ <=> L-Aspartate 4-semialdehyde + NADPH + H+ (R01775, EC 1.1.1.3). Catalysed by bifunctional aspartokinase / homoserine dehydrogenase 1: thrA.
4. L-Homoserine <=> O-Succinyl-L-homoserine. Succinyl-CoA + L-Homoserine <=> CoA + O-Succinyl-L-homoserine (R01777, EC 2.3.1.46). Catalysed by homoserine O-acetyltransferase/O-succinyltransferase: metX (NTHI1901).
5. O-Succinyl-L-homoserine => L-Cystathionine. O-Succinyl-L-homoserine + L-Cysteine <=> L-Cystathionine + Succinate (R03260, EC 2.5.1.48). Catalysed by cystathionine gamma-synthase: metB (NTHI0100).
6. From the product of step 3: L-Homoserine => O-Phospho-L-homoserine. ATP + L-Homoserine <=> ADP + O-Phospho-L-homoserine (R01771, EC 2.7.1.39). Catalysed by homoserine kinase: thrB (NTHI0166).
7. O-Phospho-L-homoserine => L-Cystathionine. Reaction R13363. No gene is listed for this step.
8. L-Cystathionine => L-Homocysteine. L-Cystathionine + H2O <=> L-Homocysteine + Ammonia + Pyruvate (R01286, EC 4.4.1.13). Catalysed by cysteine-S-conjugate beta-lyase: metC (NTHI0211); cysteine-S-conjugate beta-lyase: aspC2 (NTHI1275).
9. L-Homocysteine => L-Methionine. Reaction R00946 or R04405. No gene is listed for this step.

## Cysteine biosynthesis, methionine => cysteine (module M00609, partly present)
1. L-Methionine => S-Adenosyl-L-methionine. Orthophosphate + Diphosphate + S-Adenosyl-L-methionine <=> ATP + L-Methionine + H2O (R00177, EC 2.5.1.6). Catalysed by S-adenosylmethionine synthetase: metK (NTHI1340).
2. S-Adenosyl-L-methionine => S-Adenosyl-L-homocysteine. Reaction R10404. No gene is listed for this step.
3. S-Adenosyl-L-homocysteine => S-Ribosyl-L-homocysteine. S-Adenosyl-L-homocysteine + H2O <=> S-Ribosyl-L-homocysteine + Adenine (R00194, EC 3.2.2.9). Catalysed by adenosylhomocysteine nucleosidase: mtnA (NTHI1389).
4. S-Ribosyl-L-homocysteine => L-Homocysteine. S-Ribosyl-L-homocysteine <=> (S)-4,5-Dihydroxypentane-2,3-dione + L-Homocysteine (R01291, EC 4.4.1.21). Catalysed by S-ribosylhomocysteine lyase: luxS (NTHI0621).
5. L-Homocysteine => L-Cystathionine. Reaction R10305. No gene is listed for this step.
6. L-Cystathionine <=> L-Cysteine. Reaction R01001. No gene is listed for this step.

## Further reactions
5'-Methylthioadenosine => 5-Methylthio-D-ribose. 5'-Methylthioadenosine + H2O <=> Adenine + 5-Methylthio-D-ribose (R01401, EC 3.2.2.9). Catalysed by adenosylhomocysteine nucleosidase: mtnA.
5'-Methylthioadenosine => S-Methyl-5-thio-D-ribose 1-phosphate. 5'-Methylthioadenosine + Orthophosphate <=> Adenine + S-Methyl-5-thio-D-ribose 1-phosphate (R01402, EC 2.4.2.28). Catalysed by purine-nucleoside/S-methyl-5'-thioadenosine phosphorylase / adenosine deaminase: NTHI0263.
S-Adenosyl-L-methionine => S-Adenosyl-L-homocysteine. S-Adenosyl-L-methionine + DNA cytosine <=> S-Adenosyl-L-homocysteine + 5-Methylcytosine in DNA (R04858, EC 2.1.1.37). Catalysed by DNA (cytosine-5)-methyltransferase 1: NTHI1460, NTHI1487, haeIIM (NTHI1787).
L-Homoserine => O-Acetyl-L-homoserine. Acetyl-CoA + L-Homoserine <=> CoA + O-Acetyl-L-homoserine (R01776, EC 2.3.1.31). Catalysed by homoserine O-acetyltransferase/O-succinyltransferase: metX.
O-Acetyl-L-homoserine => L-Homocysteine. O-Acetyl-L-homoserine + Thiosulfate + Thioredoxin + H+ <=> L-Homocysteine + Sulfite + Thioredoxin disulfide + Acetate (R02026). Catalysed by cystathionine gamma-synthase: metB.
O-Acetyl-L-homoserine => L-Cystathionine. O-Acetyl-L-homoserine + L-Cysteine <=> L-Cystathionine + Acetate (R03217, EC 2.5.1.48). Catalysed by cystathionine gamma-synthase: metB.
O-Succinyl-L-homoserine => 2-Oxobutanoate. O-Succinyl-L-homoserine + H2O <=> 2-Oxobutanoate + Succinate + Ammonia (R00999, EC 2.5.1.48). Catalysed by cystathionine gamma-synthase: metB.
2-Oxobutanoate <=> (S)-2-Aminobutanoate. (S)-2-Aminobutanoate + 2-Oxoglutarate <=> 2-Oxobutanoate + L-Glutamate (R10991, EC 2.6.1.42). Catalysed by branched-chain amino acid aminotransferase: ilvE (NTHI1364).
O-Succinyl-L-homoserine => L-Homocysteine. O-Succinyl-L-homoserine + Hydrogen sulfide <=> L-Homocysteine + Succinate (R01288, EC 2.5.1.48). Catalysed by cystathionine gamma-synthase: metB.
L-Cysteine <=> Pyruvate. L-Cysteine + H2O <=> Hydrogen sulfide + Pyruvate + Ammonia (R00782, EC 4.4.1.13). Catalysed by cysteine-S-conjugate beta-lyase: metC; cysteine-S-conjugate beta-lyase: aspC2.
3-Sulfino-L-alanine => 3-Sulfinylpyruvate. 3-Sulfino-L-alanine + 2-Oxoglutarate <=> 3-Sulfinylpyruvate + L-Glutamate (R02619, EC 2.6.1.1). Catalysed by aspartate aminotransferase: aspC (NTHI1423).
L-Cysteine <=> Mercaptopyruvate. L-Cysteine + 2-Oxoglutarate <=> Mercaptopyruvate + Glutamate (R00896, EC 2.6.1.1). Catalysed by aspartate aminotransferase: aspC.
L-Cysteate <=> 3-Sulfopyruvate. L-Cysteate + 2-Oxoglutarate <=> 3-Sulfopyruvate + L-Glutamate (R02433, EC 2.6.1.1). Catalysed by aspartate aminotransferase: aspC.
L-Cystine => Thiocysteine. L-Cystine + H2O <=> Pyruvate + Ammonia + Thiocysteine (R02408, EC 4.4.1.13). Catalysed by cysteine-S-conjugate beta-lyase: metC; cysteine-S-conjugate beta-lyase: aspC2.
L-Serine => Dehydroalanine. L-Serine <=> Dehydroalanine + H2O (R00590, EC 4.3.1.17). Catalysed by L-serine dehydratase: sdaA (NTHI0397).
O-Phospho-L-serine <=> 3-Phosphonooxypyruvate. O-Phospho-L-serine + 2-Oxoglutarate <=> 3-Phosphonooxypyruvate + L-Glutamate (R04173, EC 2.6.1.52). Catalysed by phosphoserine aminotransferase: serC (NTHI1335).
3-Phosphonooxypyruvate <=> 3-Phospho-D-glycerate. 3-Phospho-D-glycerate + NAD+ <=> 3-Phosphonooxypyruvate + NADH + H+ (R01513, EC 1.1.1.95). Catalysed by D-3-phosphoglycerate dehydrogenase / 2-oxoglutarate reductase: serA (NTHI0596).
O-Phospho-L-serine => L-Cysteine. O-Phospho-L-serine + Hydrogen sulfide <=> L-Cysteine + Orthophosphate (R07274, EC 2.5.1.47). Catalysed by cysteine synthase: cysK.
(2R)-3-Sulfolactate <=> 3-Sulfopyruvate. (2R)-3-Sulfolactate + NAD+ <=> 3-Sulfopyruvate + NADH + H+ (R07136, EC 1.1.1.37). Catalysed by malate dehydrogenase: mdh (NTHI1381).

## Modules complete in this genome
Cysteine biosynthesis, serine => cysteine (M00021)
